Athaliana_plastid_Thylakoid_Reconstruction_ComplexFix_070224 (samseaver/RNASeq_Enzyme_Abundance): Pentose phosphate pathway
Organism: Arabidopsis thaliana
9 reactions and 16 genes.
The model file names no subsystems; reactions are grouped by the subsystem or pathway that their identifiers have in BiGG, VMH, KEGG or MetaCyc, so a group may be only a fragment of its pathway.

1. Sedoheptulose-7-phosphate:D-glyceraldehyde-3-phosphate, EC 2.2.1.1
   Sedoheptulose7-phosphate + Glyceraldehyde3-phosphate ⇌ ribose-5-phosphate + D-Xylulose5-phosphate  (d0)
   Genes: AT2G45290 or AT3G60750

2. ATP:D-ribose-5-phosphate pyrophosphotransferase, EC 2.7.6.1
   ribose-5-phosphate + ATP ⇌ AMP + H+ + PRPP  (d0)
   Genes: PRS3 or PRS2 or AT2G35390

3. D-Ribose-5-phosphate ketol-isomerase, EC 5.3.1.6
   ribose-5-phosphate ⇌ D-Ribulose5-phosphate  (d0)
   Genes: EMB3119

4. 6-Phospho-D-gluconate:NADP+ 2-oxidoreductase (decarboxylating), EC 1.1.1.351, 1.1.1.44
   6-Phospho-D-gluconate + NADP ⇌ NADPH + CO2 + D-Ribulose5-phosphate  (d0)
   Genes: AT1G64190

5. D-Ribulose-5-phosphate 3-epimerase, EC 5.1.3.1
   D-Ribulose5-phosphate ⇌ D-Xylulose5-phosphate  (d0)
   Genes: AT1G63290 or AT3G01850 or RPE

6. D-Fructose 6-phosphate:D-glyceraldehyde-3-phosphate glycolaldehyde transferase, EC 2.2.1.1
   6-O-phosphonato-beta-D-fructofuranose + Glyceraldehyde3-phosphate ⇌ D-Xylulose5-phosphate + D-Erythrose4-phosphate  (d0)
   Genes: AT2G45290 or AT3G60750

7. TRANSALDOL-RXN, EC 2.2.1.2
   Glyceraldehyde3-phosphate + Sedoheptulose7-phosphate ⇌ D-Erythrose4-phosphate + 6-O-phosphonato-beta-D-fructofuranose  (d0)
   Genes: AT1G12230 or TRA2

8. beta-D-Glucose-6-phosphate:NADP+ 1-oxoreductase, EC 1.1.1.49
   beta-D-Glucose 6-phosphate + NADP ⇌ NADPH + H+ + 6-phospho-D-glucono-1-5-lactone  (d0)
   Genes: G6PD3 or G6PD2 or G6PD1

9. 6-Phospho-D-glucono-1,5-lactone lactonohydrolase, EC 3.1.1.31
   6-phospho-D-glucono-1-5-lactone + H2O ⇌ H+ + 6-Phospho-D-gluconate  (d0)
   Genes: EMB2024

Genes: PRS3, PRS2, AT2G35390, EMB3119, AT1G64190, AT1G63290, AT3G01850, RPE, AT2G45290, AT3G60750, EMB2024, G6PD3, G6PD2, G6PD1, AT1G12230, TRA2